A KEGG organism pathway
Organism: Mesoflavibacter sp. HG96 (Prokaryotes > Bacteria > Bacteroidota > Mesoflavibacter)
Projected from a reference pathway through KEGG orthologs, so not all of it need apply to this organism.
Only part of this genome's gene assignments is listed here.

Reaction sequence 1:
1) ADP => dADP. dADP + Thioredoxin disulfide + H2O <=> Thioredoxin + ADP (R02017, EC 1.17.4.1). Catalysed by ribonucleoside-diphosphate reductase alpha chain: C7H62_2250; ribonucleoside-diphosphate reductase beta chain: C7H62_2249.
2) dADP <=> dATP. ATP + dADP <=> ADP + dATP (R01137, EC 2.7.4.6). Catalysed by nucleoside-diphosphate kinase: C7H62_0232.
3) New starting compound: GDP => dGDP. dGDP + Thioredoxin disulfide + H2O <=> GDP + Thioredoxin (R02019, EC 1.17.4.1). Catalysed by ribonucleoside-diphosphate reductase alpha chain: C7H62_2250; ribonucleoside-diphosphate reductase beta chain: C7H62_2249.
4) dGDP <=> dGTP. ATP + dGDP <=> ADP + dGTP (R01857, EC 2.7.4.6). Catalysed by nucleoside-diphosphate kinase: C7H62_0232.
5) New starting compound: CDP => dCDP. dCDP + Thioredoxin disulfide + H2O <=> Thioredoxin + CDP (R02024, EC 1.17.4.1). Catalysed by ribonucleoside-diphosphate reductase alpha chain: C7H62_2250; ribonucleoside-diphosphate reductase beta chain: C7H62_2249.
6) dCDP <=> dCTP. ATP + dCDP <=> ADP + dCTP (R02326, EC 2.7.4.6). Catalysed by nucleoside-diphosphate kinase: C7H62_0232.
7) New starting compound: UDP <=> dUDP. dUDP + Thioredoxin disulfide + H2O <=> Thioredoxin + UDP (R02018, EC 1.17.4.1). Catalysed by ribonucleoside-diphosphate reductase alpha chain: C7H62_2250; ribonucleoside-diphosphate reductase beta chain: C7H62_2249.
8) dUDP <=> dUTP. ATP + dUDP <=> ADP + dUTP (R02331, EC 2.7.4.6). Catalysed by nucleoside-diphosphate kinase: C7H62_0232.

Reaction sequence 2:
1) IMP => Xanthosine 5'-phosphate. IMP + NAD+ + H2O <=> Xanthosine 5'-phosphate + NADH + H+ (R01130, EC 1.1.1.205). Catalysed by IMP dehydrogenase: C7H62_1993.
2) Xanthosine 5'-phosphate => GMP. ATP + Xanthosine 5'-phosphate + Ammonia <=> AMP + Diphosphate + GMP (R01230, EC 6.3.5.2). Catalysed by GMP synthase (glutamine-hydrolysing): C7H62_1907. Alternatively: ATP + Xanthosine 5'-phosphate + L-Glutamine + H2O <=> AMP + Diphosphate + GMP + L-Glutamate (R01231, EC 6.3.5.2). Catalysed by GMP synthase (glutamine-hydrolysing): C7H62_1907.
3) GMP <=> GDP. ATP + GMP <=> ADP + GDP (R00332, EC 2.7.4.8). Catalysed by guanylate kinase: C7H62_1244.
4) GDP <=> GTP. ATP + GDP <=> ADP + GTP (R00330, EC 2.7.4.6). Catalysed by nucleoside-diphosphate kinase: C7H62_0232.

Reaction sequence 3:
1) UMP <=> UDP. ATP + UMP <=> ADP + UDP (R00158, EC 2.7.4.22). Catalysed by uridylate kinase: C7H62_1405.
2) UDP <=> UTP. ATP + UDP <=> ADP + UTP (R00156, EC 2.7.4.6). Catalysed by nucleoside-diphosphate kinase: C7H62_0232.
3) UTP => CTP. ATP + UTP + Ammonia <=> ADP + Orthophosphate + CTP (R00571, EC 6.3.4.2). Catalysed by CTP synthase: C7H62_1911. Alternatively: ATP + UTP + L-Glutamine + H2O <=> ADP + Orthophosphate + CTP + L-Glutamate (R00573, EC 6.3.4.2). Catalysed by CTP synthase: C7H62_1911.
4) CTP <=> CDP. ATP + CDP <=> ADP + CTP (R00570, EC 2.7.4.6). Catalysed by nucleoside-diphosphate kinase: C7H62_0232.

Reaction sequence 4:
1) IMP => N6-(1,2-Dicarboxyethyl)-AMP. GTP + IMP + L-Aspartate <=> GDP + Orthophosphate + N6-(1,2-Dicarboxyethyl)-AMP (R01135, EC 6.3.4.4). Catalysed by adenylosuccinate synthase: C7H62_1870.
2) N6-(1,2-Dicarboxyethyl)-AMP => AMP. N6-(1,2-Dicarboxyethyl)-AMP <=> Fumarate + AMP (R01083, EC 4.3.2.2). Catalysed by adenylosuccinate lyase: C7H62_0072.
3) AMP <=> ADP. ATP + AMP <=> 2 ADP (R00127, EC 2.7.4.3). Catalysed by adenylate kinase: C7H62_1645.
4) ADP <=> ATP. ATP + NDP <=> ADP + Nucleoside triphosphate (R00331, EC 2.7.4.6). Catalysed by nucleoside-diphosphate kinase: C7H62_0232.

Reaction sequence 5 (genes listed for only part of it):
1) UDP <=> dUDP. Reaction R02018 (C7H62_2250, C7H62_2249), as in step 7 of reaction sequence 1.
2) dUDP <=> dUTP. Reaction R02331 (C7H62_0232), as in step 8 of reaction sequence 1.
3) dUTP => dUMP. dUTP + H2O <=> dUMP + Diphosphate (R02100, EC 3.6.1.23). Catalysed by dUTP diphosphatase: C7H62_1019.
4) dUMP => dTMP. dUMP + 5,10-Methylenetetrahydrofolate <=> Dihydrofolate + dTMP (R02101, EC 2.1.1.45). Catalysed by thymidylate synthase: C7H62_1507.
5) dTMP => dTDP. Reaction R02094.
6) dTDP <=> dTTP. ATP + dTDP <=> ADP + dTTP (R02093, EC 2.7.4.6). Catalysed by nucleoside-diphosphate kinase: C7H62_0232.

Reaction sequence 6 (genes listed for only part of it):
1) GMP => Guanosine. GMP + H2O <=> Guanosine + Orthophosphate (R01227, EC 3.1.3.5). Catalysed by 5'-nucleotidase: C7H62_2719; 5'/3'-nucleotidase: C7H62_0697.
2) Guanosine <=> Guanine. Guanosine + Orthophosphate <=> Guanine + alpha-D-Ribose 1-phosphate (R02147, EC 2.4.2.1). Catalysed by purine-nucleoside phosphorylase: C7H62_0717; purine-nucleoside phosphorylase: C7H62_2688.
3) Guanine => Xanthine. Reaction R01676.
4) Xanthine => Urate. Reaction R02103 or R02107.

Further reactions:
* IMP => Inosine. IMP + H2O <=> Inosine + Orthophosphate (R01126, EC 3.1.3.5). Catalysed by 5'-nucleotidase: C7H62_2719; 5'/3'-nucleotidase: C7H62_0697.
* AMP => Adenosine. AMP + H2O <=> Adenosine + Orthophosphate (R00183, EC 3.1.3.5). Catalysed by 5'-nucleotidase: C7H62_2719; 5'/3'-nucleotidase: C7H62_0697.
* Inosine <=> Hypoxanthine. Inosine + Orthophosphate <=> Hypoxanthine + alpha-D-Ribose 1-phosphate (R01863, EC 2.4.2.1). Catalysed by purine-nucleoside phosphorylase: C7H62_0717; purine-nucleoside phosphorylase: C7H62_2688.
* Adenine => Hypoxanthine. Adenine + H2O <=> Hypoxanthine + Ammonia (R01244, EC 3.5.4.2). Catalysed by adenine deaminase: C7H62_2637.
* GMP => IMP. IMP + Ammonia + NADP+ <=> GMP + NADPH + H+ (R01134, EC 1.7.1.7). Catalysed by GMP reductase: C7H62_2398.
* dGTP => Deoxyguanosine. dGTP + H2O <=> Deoxyguanosine + Triphosphate (R01856, EC 3.1.5.1). Catalysed by dGTPase: C7H62_1366.
* dGMP => Deoxyguanosine. dGMP + H2O <=> Deoxyguanosine + Orthophosphate (R01968, EC 3.1.3.5). Catalysed by 5'-nucleotidase: C7H62_2719; 5'/3'-nucleotidase: C7H62_0697.
* Deoxyguanosine <=> Guanine. Deoxyguanosine + Orthophosphate <=> Guanine + 2-Deoxy-D-ribose 1-phosphate (R01969, EC 2.4.2.1). Catalysed by purine-nucleoside phosphorylase: C7H62_0717; purine-nucleoside phosphorylase: C7H62_2688.
* dGMP <=> dGDP. ATP + dGMP <=> ADP + dGDP (R02090, EC 2.7.4.8). Catalysed by guanylate kinase: C7H62_1244.
* Uracil => UMP. UMP + Diphosphate <=> Uracil + 5-Phospho-alpha-D-ribose 1-diphosphate (R00966, EC 2.4.2.9). Catalysed by uracil phosphoribosyltransferase: C7H62_1041; pyrimidine operon attenuation protein / uracil phosphoribosyltransferase: C7H62_2011, C7H62_2309.
* UMP => Uridine. UMP + H2O <=> Uridine + Orthophosphate (R00963, EC 3.1.3.5). Catalysed by 5'-nucleotidase: C7H62_2719; 5'/3'-nucleotidase: C7H62_0697.
* Uridine => UMP. ATP + Uridine <=> ADP + UMP (R00964, EC 2.7.1.48). Catalysed by uridine kinase: C7H62_0205.
* Uridine => UMP. GTP + Uridine <=> GDP + UMP (R00968, EC 2.7.1.48). Catalysed by uridine kinase: C7H62_0205.
* Uridine <=> Uracil. Uridine + Orthophosphate <=> Uracil + alpha-D-Ribose 1-phosphate (R01876, EC 2.4.2.3). Catalysed by uridine phosphorylase: C7H62_2426.
* CMP => Cytidine. CMP + H2O <=> Cytidine + Orthophosphate (R00511, EC 3.1.3.5). Catalysed by 5'-nucleotidase: C7H62_2719; 5'/3'-nucleotidase: C7H62_0697.
* Cytidine => CMP. ATP + Cytidine <=> ADP + CMP (R00513, EC 2.7.1.48). Catalysed by uridine kinase: C7H62_0205.
* CMP <=> CDP. ATP + CMP <=> ADP + CDP (R00512, EC 2.7.4.25). Catalysed by CMP/dCMP kinase: C7H62_2305.
* Cytidine => CMP. GTP + Cytidine <=> GDP + CMP (R00517, EC 2.7.1.48). Catalysed by uridine kinase: C7H62_0205.
* Cytidine => Uridine. Cytidine + H2O <=> Uridine + Ammonia (R01878, EC 3.5.4.5). Catalysed by cytidine deaminase: C7H62_0381.
* dCMP => dUMP. dCMP + H2O <=> dUMP + Ammonia (R01663, EC 3.5.4.12). Catalysed by dCMP deaminase: C7H62_1352.
* dUMP => Deoxyuridine. dUMP + H2O <=> Deoxyuridine + Orthophosphate (R02102, EC 3.1.3.5). Catalysed by 5'-nucleotidase: C7H62_2719; 5'/3'-nucleotidase: C7H62_0697.
* Deoxyuridine => dUMP. ATP + Deoxyuridine <=> ADP + dUMP (R02099, EC 2.7.1.21). Catalysed by thymidine kinase: C7H62_1156.
* dCMP => Deoxycytidine. dCMP + H2O <=> Deoxycytidine + Orthophosphate (R01664, EC 3.1.3.5). Catalysed by 5'-nucleotidase: C7H62_2719; 5'/3'-nucleotidase: C7H62_0697.
* Deoxycytidine => dCMP. ATP + Deoxycytidine <=> ADP + dCMP (R01666, EC 2.7.1.74). Catalysed by deoxyadenosine/deoxycytidine kinase: C7H62_1517.
* dCMP <=> dCDP. ATP + dCMP <=> ADP + dCDP (R01665, EC 2.7.4.25). Catalysed by CMP/dCMP kinase: C7H62_2305.
* Deoxycytidine => Deoxyuridine. Deoxycytidine + H2O <=> Deoxyuridine + Ammonia (R02485, EC 3.5.4.5). Catalysed by cytidine deaminase: C7H62_0381.
* dTMP => Thymidine. dTMP + H2O <=> Thymidine + Orthophosphate (R01569, EC 3.1.3.5). Catalysed by 5'-nucleotidase: C7H62_2719; 5'/3'-nucleotidase: C7H62_0697.
* Thymidine => dTMP. ATP + Thymidine <=> ADP + dTMP (R01567, EC 2.7.1.21). Catalysed by thymidine kinase: C7H62_1156.
* dTTP => dTMP. dTTP + H2O <=> dTMP + Diphosphate (R11323, EC 3.6.1.-). Catalysed by nucleoside triphosphate pyrophosphatase: C7H62_2049.
* Adenosine <=> Adenine. Adenosine + Orthophosphate <=> Adenine + alpha-D-Ribose 1-phosphate (R01561, EC 2.4.2.1). Catalysed by purine-nucleoside phosphorylase: C7H62_0717; purine-nucleoside phosphorylase: C7H62_2688.
* Xanthosine 5'-phosphate => Xanthosine. Xanthosine 5'-phosphate + H2O <=> Xanthosine + Orthophosphate (R02719, EC 3.1.3.5). Catalysed by 5'-nucleotidase: C7H62_2719; 5'/3'-nucleotidase: C7H62_0697.
* Xanthosine <=> Xanthine. Xanthosine + Orthophosphate <=> Xanthine + alpha-D-Ribose 1-phosphate (R02297, EC 2.4.2.1). Catalysed by purine-nucleoside phosphorylase: C7H62_0717; purine-nucleoside phosphorylase: C7H62_2688.
* UTP => UMP. UTP + H2O <=> UMP + Diphosphate (R00662, EC 3.6.1.-). Catalysed by nucleoside triphosphate pyrophosphatase: C7H62_2049.
* CTP => CMP. CTP + H2O <=> CMP + Diphosphate (R00515, EC 3.6.1.-). Catalysed by nucleoside triphosphate pyrophosphatase: C7H62_2049.
* XTP => Xanthosine 5'-phosphate. XTP + H2O <=> Xanthosine 5'-phosphate + Diphosphate (R02720, EC 3.6.1.66). Catalysed by XTP/dITP diphosphohydrolase: C7H62_0062.
* dIDP <=> dITP. ATP + dIDP <=> ADP + dITP (R03530, EC 2.7.4.6). Catalysed by nucleoside-diphosphate kinase: C7H62_0232.
* dITP => 2'-Deoxyinosine 5'-phosphate. dITP + H2O <=> 2'-Deoxyinosine 5'-phosphate + Diphosphate (R03531, EC 3.6.1.66). Catalysed by XTP/dITP diphosphohydrolase: C7H62_0062.
* 2'-Deoxyinosine 5'-phosphate => Deoxyinosine. 2'-Deoxyinosine 5'-phosphate + H2O <=> Deoxyinosine + Orthophosphate (R12958, EC 3.1.3.5). Catalysed by 5'-nucleotidase: C7H62_2719; 5'/3'-nucleotidase: C7H62_0697.
* Deoxyinosine <=> Hypoxanthine. Deoxyinosine + Orthophosphate <=> Hypoxanthine + 2-Deoxy-D-ribose 1-phosphate (R02748, EC 2.4.2.1). Catalysed by purine-nucleoside phosphorylase: C7H62_0717; purine-nucleoside phosphorylase: C7H62_2688.
* IDP <=> ITP. ATP + IDP <=> ADP + ITP (R00722, EC 2.7.4.6). Catalysed by nucleoside-diphosphate kinase: C7H62_0232.
* dAMP <=> dADP. ATP + dAMP <=> ADP + dADP (R01547, EC 2.7.4.3). Catalysed by adenylate kinase: C7H62_1645.
* dAMP => Deoxyadenosine. dAMP + H2O <=> Deoxyadenosine + Orthophosphate (R02088, EC 3.1.3.5). Catalysed by 5'-nucleotidase: C7H62_2719; 5'/3'-nucleotidase: C7H62_0697.
* Deoxyadenosine => dAMP. ATP + Deoxyadenosine <=> ADP + dAMP (R02089, EC 2.7.1.76). Catalysed by deoxyadenosine/deoxycytidine kinase: C7H62_1517.
* Deoxyadenosine <=> Adenine. Deoxyadenosine + Orthophosphate <=> Adenine + 2-Deoxy-D-ribose 1-phosphate (R02557, EC 2.4.2.1). Catalysed by purine-nucleoside phosphorylase: C7H62_0717; purine-nucleoside phosphorylase: C7H62_2688.

The pathway described above: Nucleotide metabolism - Mesoflavibacter sp. HG96
KEGG pathway mesq01232
Class: Pathway map

Modules complete in this genome:
* Adenine ribonucleotide biosynthesis, IMP => ADP,ATP (M00049)
* Guanine ribonucleotide biosynthesis, IMP => GDP,GTP (M00050)
* Pyrimidine ribonucleotide biosynthesis, UMP => UDP/UTP,CDP/CTP (M00052)
* Deoxyribonucleotide biosynthesis, ADP/GDP/CDP/UDP => dATP/dGTP/dCTP/dUTP (M00053)
